Pathway: Metabolic pathways - Aeoliella mucimassa (part 6 of 6)
KEGG pathway amuc01100
Organism: Aeoliella mucimassa (Prokaryotes > Bacteria > Planctomycetota > Aeoliella)
Derived from the reference map by orthology, which does not show that the pathway is active here.
Only part of this genome's gene assignments is listed here.

Further reactions
3-Hydroxypimeloyl-CoA <=> 3-Oxopimeloyl-CoA. 3-Hydroxypimeloyl-CoA + NAD+ <=> 3-Oxopimeloyl-CoA + NADH + H+ (R05305, EC 1.1.1.35). Catalysed by 3-hydroxyacyl-CoA dehydrogenase / enoyl-CoA hydratase / 3-hydroxybutyryl-CoA epimerase / enoyl-CoA isomerase: fadB.
3-Oxopimeloyl-CoA <=> Glutaryl-CoA. 3-Oxopimeloyl-CoA + CoA <=> Glutaryl-CoA + Acetyl-CoA (R05586, EC 2.3.1.16). Catalysed by acetyl-CoA acyltransferase: fadA.
Biotin <=> Biotinyl-5'-AMP. ATP + Biotin <=> Diphosphate + Biotinyl-5'-AMP (R01074, EC 6.3.4.15). Catalysed by BirA family transcriptional regulator, biotin operon repressor / biotin---[acetyl-CoA-carboxylase] ligase: birA (Pan181_09880).
Biotinyl-5'-AMP <=> Holo-[carboxylase]. Biotinyl-5'-AMP + Apo-[carboxylase] <=> AMP + Holo-[carboxylase] (R05145, EC 6.3.4.15). Catalysed by BirA family transcriptional regulator, biotin operon repressor / biotin---[acetyl-CoA-carboxylase] ligase: birA.
HCO3- <=> CO2. HCO3- + H+ <=> CO2 + H2O (R10092, EC 4.2.1.1). Catalysed by carbonic anhydrase: cynT_1 (Pan181_42240), can (Pan181_52150), cynT_2 (Pan181_52230).
Starch <=> Dextrin. Starch <=> Dextrin + Maltose (R02112, EC 3.2.1.133). Catalysed by cyclomaltodextrinase / maltogenic alpha-amylase / neopullulanase: nplT (Pan181_03650).
Cyclomaltodextrin <=> Maltodextrin. Cyclomaltodextrin + H2O <=> Maltodextrin (R03122, EC 3.2.1.54). Catalysed by cyclomaltodextrinase / maltogenic alpha-amylase / neopullulanase: nplT.
Maltodextrin <=> Maltose. Maltodextrin + H2O <=> Maltose (R11262, EC 3.2.1.133). Catalysed by cyclomaltodextrinase / maltogenic alpha-amylase / neopullulanase: nplT.
Maltose <=> D-Glucose. Amylose + n D-Glucose <=> n Maltose (R05196, EC 2.4.1.25). Catalysed by 4-alpha-glucanotransferase: amyA.
Tetrahydrobiopterin <=> 7,8-Dihydrobiopterin. Tetrahydrobiopterin + NADP+ <=> 7,8-Dihydrobiopterin + NADPH + H+ (R11765, EC 1.5.1.3). Catalysed by dihydrofolate reductase: dhfrIII.
N-Acetylneuraminate <=> N-Acetyl-D-mannosamine. N-Acetylneuraminate <=> N-Acetyl-D-mannosamine + Pyruvate (R01811, EC 4.1.3.3). Catalysed by N-acetylneuraminate lyase: nanA_2 (Pan181_22370), nanA_3 (Pan181_32020).
Galactosylceramide <=> GM4. Galactosylceramide + N-Acetylneuraminate <=> GM4 + H2O (R04018, EC 3.2.1.18). Catalysed by sialidase-1: nedA_1 (Pan181_22290), nedA_2 (Pan181_22320), nedA_3 (Pan181_31950), nedA_4 (Pan181_32050).
Galactosylceramide <=> Sulfatide. Sulfatide + H2O <=> Galactosylceramide + Sulfate (R04856, EC 3.1.6.1, 3.1.6.8). Catalysed by arylsulfatase: atsA_5 (Pan181_03590), atsA_16 (Pan181_23040), atsA_29 (Pan181_38740), Pan181_48500; arylsulfatase A: atsA_4 (Pan181_02260), atsA_10 (Pan181_15870), atsA_22 (Pan181_30570), Pan181_52990.
L-Ribulose 5-phosphate <=> L-Ribulose. ATP + L-Ribulose <=> ADP + L-Ribulose 5-phosphate (R02439, EC 2.7.1.16). Catalysed by L-ribulokinase: araB.
5,6,7,8-Tetrahydromethanopterin + Formaldehyde <=> 5,10-Methylenetetrahydromethanopterin. 5,6,7,8-Tetrahydromethanopterin + Formaldehyde <=> 5,10-Methylenetetrahydromethanopterin + H2O (R08058, EC 4.2.1.147). Catalysed by 5,6,7,8-tetrahydromethanopterin hydro-lyase: fae (Pan181_45480).
5-Oxoproline <=> L-Glutamate. ATP + 5-Oxoproline + 2 H2O <=> ADP + Orthophosphate + L-Glutamate (R00251, EC 3.5.2.9). Catalysed by 5-oxoprolinase (ATP-hydrolysing): apc3 (Pan181_24830).
Propanoate <=> Propanoyl-CoA. ATP + Propanoate + CoA <=> AMP + Diphosphate + Propanoyl-CoA (R00925, EC 6.2.1.1). Catalysed by acetyl-CoA synthetase: acsA.
Propanoate <=> Propanoyl phosphate. ATP + Propanoate <=> ADP + Propanoyl phosphate (R01353, EC 2.7.2.1). Catalysed by acetate kinase: ackA.
D-Tagatose 6-phosphate <=> D-Tagatose 1,6-bisphosphate. D-Tagatose 6-phosphate + ATP <=> D-Tagatose 1,6-bisphosphate + ADP (R03236, EC 2.7.1.11). Catalysed by 6-phosphofructokinase 1: pfkA_3; ATP-dependent phosphofructokinase / diphosphate-dependent phosphofructokinase: pfkA_1, pfkA_2, pfkA1.
D-Tagatose 6-phosphate <=> D-Tagatose 1,6-bisphosphate. CTP + D-Tagatose 6-phosphate <=> CDP + D-Tagatose 1,6-bisphosphate (R03237, EC 2.7.1.11). Catalysed by 6-phosphofructokinase 1: pfkA_3.
D-Tagatose 6-phosphate <=> D-Tagatose 1,6-bisphosphate. UTP + D-Tagatose 6-phosphate <=> UDP + D-Tagatose 1,6-bisphosphate (R03238, EC 2.7.1.11). Catalysed by 6-phosphofructokinase 1: pfkA_3.
D-Tagatose 6-phosphate <=> D-Tagatose 1,6-bisphosphate. ITP + D-Tagatose 6-phosphate <=> IDP + D-Tagatose 1,6-bisphosphate (R03239, EC 2.7.1.11). Catalysed by 6-phosphofructokinase 1: pfkA_3.
myo-Inositol 4-phosphate <=> myo-Inositol. myo-Inositol 4-phosphate + H2O <=> myo-Inositol + Orthophosphate (R01186, EC 3.1.3.25). Catalysed by myo-inositol-1(or 4)-monophosphatase: suhB.
N-Carbamoylputrescine <=> Putrescine. N-Carbamoylputrescine + H2O <=> Putrescine + CO2 + Ammonia (R01152, EC 3.5.1.53). Catalysed by N-carbamoylputrescine amidase: ramA_2 (Pan181_34250).
4-Aminobutyraldehyde <=> 4-Aminobutanoate. 4-Aminobutyraldehyde + NADP+ + H2O <=> 4-Aminobutanoate + NADPH + H+ (R01986, EC 1.2.1.3). Catalysed by aldehyde dehydrogenase (NAD+): betB.
4-Aminobutyraldehyde <=> 4-Aminobutanoate. 4-Aminobutyraldehyde + NAD+ + H2O <=> 4-Aminobutanoate + NADH + H+ (R02549, EC 1.2.1.3). Catalysed by aldehyde dehydrogenase (NAD+): betB.
Putrescine <=> N-Acetylputrescine. Acetyl-CoA + Putrescine <=> CoA + N-Acetylputrescine (R01154, EC 2.3.1.57). Catalysed by diamine N-acetyltransferase: bltD (Pan181_35700).
3,4-Dihydroxymandelaldehyde <=> 3,4-Dihydroxyphenylethyleneglycol. 3,4-Dihydroxyphenylethyleneglycol + NAD+ <=> 3,4-Dihydroxymandelaldehyde + NADH + H+ (R04880, EC 1.1.1.1). Catalysed by alcohol dehydrogenase: adhT.
Creatinine <=> Creatine. Creatinine + H2O <=> Creatine (R01884, EC 3.5.2.10). Catalysed by creatinine amidohydrolase: crnA (Pan181_08920).
Creatinine <=> N-Methylhydantoin. Creatinine + H2O <=> N-Methylhydantoin + Ammonia (R02922, EC 3.5.4.21). Catalysed by cytosine/creatinine deaminase: tadA_1.
L-Glutamate 5-semialdehyde <=> L-Glutamate. L-Glutamate 5-semialdehyde + NAD+ + H2O <=> L-Glutamate + NADH + H+ (R00245, EC 1.2.1.88). Catalysed by RHH-type transcriptional regulator, proline utilization regulon repressor / proline dehydrogenase / delta 1-pyrroline-5-carboxylate dehydrogenase: putA.
3'-Phosphoadenylyl sulfate <=> Adenylyl sulfate. 3'-Phosphoadenylyl sulfate + H2O <=> Adenylyl sulfate + Orthophosphate (R00508, EC 3.1.3.7). Catalysed by bifunctional oligoribonuclease and PAP phosphatase NrnA: Pan181_07580.
D-Galactose <=> D-Tagatose (R13545, EC 5.3.1.4). Catalysed by L-arabinose isomerase: araA.
Arabinan <=> L-Arabinose. Arabinan + H2O <=> Arabinan + L-Arabinose (R01762, EC 3.2.1.55). Catalysed by alpha-L-arabinofuranosidase: abfA (Pan181_53960).
Lactose <=> alpha-D-Glucose + D-Galactose. Lactose + H2O <=> alpha-D-Glucose + D-Galactose (R01678, EC 3.2.1.23). Catalysed by beta-galactosidase: lacZ_1 (Pan181_11800), lacZ_2 (Pan181_22420), lacZ_4 (Pan181_41050), lacZ_5 (Pan181_45740).
Raffinose <=> Sucrose. Raffinose + H2O <=> D-Galactose + Sucrose (R01103, EC 3.2.1.22). Catalysed by alpha-galactosidase: agaA_2 (Pan181_51470).
Melibiose <=> D-Glucose. Melibiose + H2O <=> D-Galactose + D-Glucose (R01101, EC 3.2.1.22). Catalysed by alpha-galactosidase: agaA_2.
D-Gal alpha 1->6D-Gal alpha 1->6D-Glucose <=> D-Galactose. D-Gal alpha 1->6D-Gal alpha 1->6D-Glucose + H2O <=> D-Galactose + Melibiose (R05549, EC 3.2.1.22). Catalysed by alpha-galactosidase: agaA_2.
Raffinose <=> Stachyose. Stachyose + H2O <=> Raffinose + D-Galactose (R03634, EC 3.2.1.22). Catalysed by alpha-galactosidase: agaA_2.
N-Acetyl-D-glucosamine 6-phosphate <=> D-Glucosamine 6-phosphate. N-Acetyl-D-glucosamine 6-phosphate + H2O <=> D-Glucosamine 6-phosphate + Acetate (R02059, EC 3.5.1.25). Catalysed by N-acetylglucosamine-6-phosphate deacetylase: nagA (Pan181_19230).
N-Acetyl-D-glucosamine 6-phosphate <=> N-Acetylmuramic acid 6-phosphate. (R)-Lactate + N-Acetyl-D-glucosamine 6-phosphate <=> N-Acetylmuramic acid 6-phosphate + H2O (R08555, EC 4.2.1.126). Catalysed by N-acetylmuramic acid 6-phosphate etherase: murQ (Pan181_37880).
3-(Methylthio)propanoate <=> 1,2-Dihydroxy-5-(methylthio)pent-1-en-3-one. 1,2-Dihydroxy-5-(methylthio)pent-1-en-3-one + Oxygen <=> 3-(Methylthio)propanoate + Formate + CO (R07363, EC 1.13.11.53). Catalysed by 1,2-dihydroxy-3-keto-5-methylthiopentene dioxygenase: mtnD.
Lactosylceramide <=> Globotriaosylceramide. H2O + Globotriaosylceramide <=> D-Galactose + Lactosylceramide (R05961, EC 3.2.1.22). Catalysed by alpha-galactosidase: agaA_2.
CDP-diacylglycerol <=> Phosphatidylglycerophosphate. CDP-diacylglycerol + sn-Glycerol 3-phosphate <=> CMP + Phosphatidylglycerophosphate (R01801, EC 2.7.8.5). Catalysed by CDP-diacylglycerol---glycerol-3-phosphate 3-phosphatidyltransferase: pgsA (Pan181_32690).
Phosphatidylglycerophosphate <=> Phosphatidylglycerol. Phosphatidylglycerophosphate + H2O <=> Phosphatidylglycerol + Orthophosphate (R02029, EC 3.1.3.27). Catalysed by phosphatidylglycerophosphatase A: pgpA (Pan181_01540).
Cardiolipin <=> Phosphatidylglycerol. 2 Phosphatidylglycerol <=> Cardiolipin + Glycerol (R07390, EC 2.7.8.-). Catalysed by cardiolipin synthase A/B: cls (Pan181_33940).
D-Glucose 6-phosphate <=> D-Glucose. ATP + D-Glucose <=> ADP + D-Glucose 6-phosphate (R00299, EC 2.7.1.2). Catalysed by glucokinase: nagK, glcK, Pan181_53730.
D-Glucose 6-phosphate <=> D-Fructose 6-phosphate (R00771, EC 5.3.1.9). Catalysed by glucose-6-phosphate isomerase: pgi.
Lactosylceramide <=> Glucosylceramide. Lactosylceramide + H2O <=> Glucosylceramide + D-Galactose (R03355, EC 3.2.1.23). Catalysed by beta-galactosidase: lacZ_1, lacZ_2, lacZ_4, lacZ_5.
Lactosylceramide <=> Lactosylceramide sulfate. Lactosylceramide sulfate + H2O <=> Lactosylceramide + Sulfate (R12961, EC 3.1.6.8). Catalysed by arylsulfatase A: atsA_4, atsA_10, atsA_22, Pan181_52990.
Glutathione <=> Cys-Gly. Glutathione + H2O <=> Cys-Gly + L-Glutamate (R00494, EC 3.4.19.13). Catalysed by gamma-glutamyltranspeptidase / glutathione hydrolase: ggt (Pan181_37850).
Cys-Gly <=> Glycine + L-Cysteine. Cys-Gly + H2O <=> L-Cysteine + Glycine (R00899, EC 3.4.11.2). Catalysed by aminopeptidase N: pepN (Pan181_47680).
Glutathione <=> (5-L-Glutamyl)-L-amino acid. Glutathione + L-Amino acid <=> Cys-Gly + (5-L-Glutamyl)-L-amino acid (R01262, EC 2.3.2.2). Catalysed by gamma-glutamyltranspeptidase / glutathione hydrolase: ggt.
R-S-Glutathione <=> R-S-Cysteinylglycine. R-S-Glutathione + H2O <=> R-S-Cysteinylglycine + L-Glutamate (R03916, EC 2.3.2.2). Catalysed by gamma-glutamyltranspeptidase / glutathione hydrolase: ggt.
R-S-Cysteinylglycine <=> S-Substituted L-cysteine. R-S-Cysteinylglycine + H2O <=> S-Substituted L-cysteine + Glycine (R04951, EC 3.4.11.2). Catalysed by aminopeptidase N: pepN.
Glutathione disulfide <=> Glutathione. Hydrogen peroxide + 2 Glutathione <=> Glutathione disulfide + 2 H2O (R00274, EC 1.11.1.9). Catalysed by glutathione peroxidase: gpx2 (Pan181_42980), Pan181_44910.
L-Fuculose 1-phosphate <=> Glycerone phosphate. L-Fuculose 1-phosphate <=> Glycerone phosphate + (S)-Lactaldehyde (R02262, EC 4.1.2.17). Catalysed by L-fuculose-phosphate aldolase: mtnB_2.
L-Fucose <=> L-Fucono-1,5-lactone. L-Fucose + NAD+ <=> L-Fucono-1,5-lactone + NADH + H+ (R08926, EC 1.1.1.122). Catalysed by D-threo-aldose 1-dehydrogenase: pld1.
4-Hydroxy-2-oxoglutarate <=> Glyoxylate. 4-Hydroxy-2-oxoglutarate <=> Pyruvate + Glyoxylate (R00470, EC 4.1.3.42). Catalysed by 2-dehydro-3-deoxyphosphogluconate aldolase / (4S)-4-hydroxy-2-oxoglutarate aldolase: eda.
L-Asparagine <=> L-Aspartate. L-Asparagine + H2O <=> L-Aspartate + Ammonia (R00485, EC 3.5.1.1). Catalysed by L-asparaginase / beta-aspartyl-peptidase: iaaA (Pan181_49770).
ITP <=> IDP. ATP + IDP <=> ADP + ITP (R00722, EC 2.7.4.6). Catalysed by nucleoside-diphosphate kinase: ndk.
Ethanol <=> Acetaldehyde. Ethanol + NADP+ <=> Acetaldehyde + NADPH + H+ (R00746, EC 1.1.1.2). Catalysed by alcohol dehydrogenase (NADP+): adhC2_1 (Pan181_11770), adhC2_2 (Pan181_28250).
Ethanol <=> Acetaldehyde. Ethanol + NAD+ <=> Acetaldehyde + NADH + H+ (R00754, EC 1.1.1.1). Catalysed by alcohol dehydrogenase: adhT.
Sucrose 6'-phosphate <=> UDP-glucose. UDP-glucose + D-Fructose 6-phosphate <=> UDP + Sucrose 6'-phosphate (R00766, EC 2.4.1.14). Catalysed by sucrose-phosphate synthase: mfpsA_2 (Pan181_07020).
D-Sorbitol <=> D-Fructose. D-Sorbitol + NAD+ <=> D-Fructose + NADH + H+ (R00875, EC 1.1.1.14). Catalysed by L-iditol 2-dehydrogenase: gutB.
ADP-ribose <=> D-Ribose 5-phosphate. ADP-ribose + H2O <=> AMP + D-Ribose 5-phosphate (R01054, EC 3.6.1.13, 3.6.1.-). Catalysed by ADP-ribose diphosphatase: nudF (Pan181_45530).
Acyl-[acyl-carrier protein] <=> trans-2,3-Dehydroacyl-[acyl-carrier protein]. Acyl-[acyl-carrier protein] + NADP+ <=> trans-2,3-Dehydroacyl-[acyl-carrier protein] + NADPH + H+ (R01404, EC 1.3.1.10). Catalysed by enoyl-[acyl-carrier protein] reductase I: fabI_1, fabI_2.
5-Methylcytosine <=> Thymine. 5-Methylcytosine + H2O <=> Thymine + Ammonia (R01411, EC 3.5.4.1). Catalysed by cytosine/creatinine deaminase: tadA_1.
1,4-beta-D-Xylan <=> D-Xylose. D-Xylose + 1,4-beta-D-Xylan <=> 1,4-beta-D-Xylan + H2O (R01433, EC 3.2.1.37). Catalysed by xylan 1,4-beta-xylosidase: Pan181_24290.
D-Xylose <=> D-Xylulose (R01432, EC 5.3.1.5). Catalysed by xylose isomerase: xylA_1, xylA_2.
Cob(I)alamin <=> Cobamide coenzyme. ATP + Cob(I)alamin <=> Triphosphate + Cobamide coenzyme (R01492, EC 2.5.1.17). Catalysed by cob(I)alamin adenosyltransferase: yvqK.
Deoxycytidine <=> dCMP. dCMP + H2O <=> Deoxycytidine + Orthophosphate (R01664, EC 3.1.3.5). Catalysed by 5'-nucleotidase: yutF; 5'/3'-nucleotidase: surE.
Pyridoxal <=> Pyridoxamine. Pyridoxamine + H2O + Oxygen <=> Pyridoxal + Ammonia + Hydrogen peroxide (R01710, EC 1.4.3.5). Catalysed by pyridoxamine 5'-phosphate oxidase: pdxH.
Pyridoxal <=> Pyridoxine. Pyridoxine + Oxygen <=> Pyridoxal + Hydrogen peroxide (R01711, EC 1.4.3.5). Catalysed by pyridoxamine 5'-phosphate oxidase: pdxH.
O-Acetyl-L-homoserine <=> L-Homocysteine. O-Acetyl-L-homoserine + Thiosulfate + Thioredoxin + H+ <=> L-Homocysteine + Sulfite + Thioredoxin disulfide + Acetate (R02026). Catalysed by cystathionine gamma-synthase: metC_2.
Imidazole-4-acetaldehyde <=> Imidazole-4-acetate. Imidazole-4-acetaldehyde + NAD+ + H2O <=> Imidazole-4-acetate + NADH + H+ (R04065, EC 1.2.1.3). Catalysed by aldehyde dehydrogenase (NAD+): betB.
Nicotinamide-beta-riboside <=> Nicotinamide. Nicotinamide-beta-riboside + Orthophosphate <=> Nicotinamide + alpha-D-Ribose 1-phosphate (R02294, EC 2.4.2.1). Catalysed by purine-nucleoside phosphorylase: punA_1, punA_2.
Nicotinamide-beta-riboside <=> Nicotinamide D-ribonucleotide. Nicotinamide D-ribonucleotide + H2O <=> Nicotinamide-beta-riboside + Orthophosphate (R02323, EC 3.1.3.5). Catalysed by 5'-nucleotidase: yutF; 5'/3'-nucleotidase: surE.
Nicotinamide D-ribonucleotide <=> NAD+. ATP + Nicotinamide D-ribonucleotide <=> Diphosphate + NAD+ (R00137, EC 2.7.7.1, 2.7.7.18). Catalysed by nicotinate-nucleotide adenylyltransferase: nadD; HTH-type transcriptional regulator, transcriptional repressor of NAD biosynthesis genes: nadR.
Nicotinamide-beta-riboside <=> Nicotinamide D-ribonucleotide. ATP + Nicotinamide-beta-riboside <=> ADP + Nicotinamide D-ribonucleotide (R02324, EC 2.7.1.22). Catalysed by HTH-type transcriptional regulator, transcriptional repressor of NAD biosynthesis genes: nadR.
L-Rhamnose <=> L-Rhamnulose (R02437, EC 5.3.1.14). Catalysed by L-rhamnose isomerase: rhaA (Pan181_09920).
L-Rhamnulose <=> L-Rhamnulose 1-phosphate. ATP + L-Rhamnulose <=> ADP + L-Rhamnulose 1-phosphate (R03014, EC 2.7.1.5). Catalysed by rhamnulokinase: rhaB.
2,4-Diketo-3-deoxy-L-fuconate <=> (S)-Lactate. 2,4-Diketo-3-deoxy-L-fuconate + H2O <=> (S)-Lactate + Pyruvate (R10691, EC 3.7.1.26). Catalysed by 2,4-didehydro-3-deoxy-L-rhamnonate hydrolase: Pan181_31020.
Deoxycytidine <=> Deoxyuridine. Deoxycytidine + H2O <=> Deoxyuridine + Ammonia (R02485, EC 3.5.4.5). Catalysed by cytidine deaminase: cdd.
Deoxyuridine <=> dUMP. dUMP + H2O <=> Deoxyuridine + Orthophosphate (R02102, EC 3.1.3.5). Catalysed by 5'-nucleotidase: yutF; 5'/3'-nucleotidase: surE.
Deoxyuridine <=> Uracil. Deoxyuridine + Orthophosphate <=> Uracil + 2-Deoxy-D-ribose 1-phosphate (R02484, EC 2.4.2.4, 2.4.2.1). Catalysed by thymidine phosphorylase: pdp; purine-nucleoside phosphorylase: punA_1, punA_2.
beta-D-Fructose 6-phosphate <=> alpha-D-Glucose 6-phosphate. alpha-D-Glucose 6-phosphate <=> beta-D-Fructose 6-phosphate (R02740, EC 5.3.1.9). Catalysed by glucose-6-phosphate isomerase: pgi.
2-Deoxy-D-ribose 5-phosphate <=> D-Glyceraldehyde 3-phosphate. 2-Deoxy-D-ribose 5-phosphate <=> D-Glyceraldehyde 3-phosphate + Acetaldehyde (R01066, EC 4.1.2.4). Catalysed by deoxyribose-phosphate aldolase: deoC1 (Pan181_11300).
3-Oxoacyl-[acyl-carrier protein] <=> (3R)-3-Hydroxyacyl-[acyl-carrier protein]. (3R)-3-Hydroxyacyl-[acyl-carrier protein] + NADP+ <=> 3-Oxoacyl-[acyl-carrier protein] + NADPH + H+ (R02767, EC 1.1.1.100). Catalysed by 3-oxoacyl-[acyl-carrier protein] reductase: fabG_1, fabG_4, fabG_5, fabG_6, fabG_8, fabG_12.
(3R)-3-Hydroxyacyl-[acyl-carrier protein] <=> trans-2,3-Dehydroacyl-[acyl-carrier protein]. (3R)-3-Hydroxyacyl-[acyl-carrier protein] <=> trans-2,3-Dehydroacyl-[acyl-carrier protein] + H2O (R10208, EC 4.2.1.59). Catalysed by 3-hydroxyacyl-[acyl-carrier-protein] dehydratase: fabZ_1, fabZ_2, fabZ_3, fabZ_4.
MurAc(oyl-L-Ala-D-gamma-Glu-L-Lys-D-Ala-D-Ala)-diphospho-undecaprenol <=> Undecaprenyl-diphospho-N-acetylmuramoyl-(N-acetylglucosamine)-L-alanyl-gamma-D-glutamyl-L-lysyl-D-alanyl-D-alanine. MurAc(oyl-L-Ala-D-gamma-Glu-L-Lys-D-Ala-D-Ala)-diphospho-undecaprenol + UDP-N-acetyl-alpha-D-glucosamine <=> Undecaprenyl-diphospho-N-acetylmuramoyl-(N-acetylglucosamine)-L-alanyl-gamma-D-glutamyl-L-lysyl-D-alanyl-D-alanine + UDP (R05662, EC 2.4.1.227). Catalysed by UDP-N-acetylglucosamine--N-acetylmuramyl-(pentapeptide) pyrophosphoryl-undecaprenol N-acetylglucosamine transferase: murG.
Pantetheine <=> Pantetheine 4'-phosphate. ATP + Pantetheine <=> ADP + Pantetheine 4'-phosphate (R02971, EC 2.7.1.33). Catalysed by type III pantothenate kinase: coaX.
3-Mercaptolactate <=> Mercaptopyruvate. 3-Mercaptolactate + NAD+ <=> Mercaptopyruvate + NADH + H+ (R03104, EC 1.1.1.27). Catalysed by L-lactate dehydrogenase: ldh_2, ldh_3.
O-Acetyl-L-homoserine <=> L-Cystathionine. O-Acetyl-L-homoserine + L-Cysteine <=> L-Cystathionine + Acetate (R03217, EC 2.5.1.48). Catalysed by cystathionine gamma-synthase: metC_2.
4-Trimethylammoniobutanal <=> 4-Trimethylammoniobutanoate. 4-Trimethylammoniobutanal + NAD+ + H2O <=> 4-Trimethylammoniobutanoate + NADH + H+ (R03283, EC 1.2.1.3). Catalysed by aldehyde dehydrogenase (NAD+): betB.
3-Carboxy-cis,cis-muconate <=> 3,4-Dihydroxybenzoate. 3,4-Dihydroxybenzoate + Oxygen <=> 3-Carboxy-cis,cis-muconate (R01631, EC 1.13.11.3). Catalysed by protocatechuate 3,4-dioxygenase, beta subunit: pcaH (Pan181_19310).
2-Carboxy-2,5-dihydro-5-oxofuran-2-acetate <=> 2-Oxo-2,3-dihydrofuran-5-acetate. 2-Carboxy-2,5-dihydro-5-oxofuran-2-acetate <=> 2-Oxo-2,3-dihydrofuran-5-acetate + CO2 (R03470, EC 4.1.1.44). Catalysed by 4-carboxymuconolactone decarboxylase: Pan181_28240.
3'-AMP <=> Adenosine. 3'-AMP + H2O <=> Adenosine + Orthophosphate (R01562, EC 3.1.3.6). Catalysed by 5'/3'-nucleotidase: surE.
3'-UMP <=> Uridine. 3'-UMP + H2O <=> Uridine + Orthophosphate (R01877, EC 3.1.3.6). Catalysed by 5'/3'-nucleotidase: surE.
Carbamate <=> Carbamoyl phosphate. ATP + Carbamate <=> ADP + Carbamoyl phosphate (R01395, EC 6.3.5.5). Catalysed by carbamoyl-phosphate synthase large subunit: carB_1; carbamoyl-phosphate synthase small subunit: carA.
D-Allose 6-phosphate <=> D-Allulose 6-phosphate (R09030, EC 5.3.1.6). Catalysed by ribose 5-phosphate isomerase B: rpiB.
L-Selenocysteine <=> L-Alanine + Hydrogen selenide. L-Selenocysteine + Reduced acceptor <=> Hydrogen selenide + L-Alanine + Acceptor (R03599, EC 4.4.1.16). Catalysed by cysteine desulfurase / selenocysteine lyase: csd_2 (Pan181_50990).
Selenophosphoric acid <=> L-Selenocysteinyl-tRNA(Sec). L-Seryl-tRNA(Sec) + Selenophosphoric acid <=> L-Selenocysteinyl-tRNA(Sec) + Orthophosphate (R08219, EC 2.9.1.1). Catalysed by L-seryl-tRNA(Ser) seleniumtransferase: selA (Pan181_19910).
Glutaminyl-tRNA <=> L-Glutamine. ATP + L-Glutamine + tRNA(Gln) <=> AMP + Diphosphate + Glutaminyl-tRNA (R03652, EC 6.1.1.18). Catalysed by glutaminyl-tRNA synthetase: glnS (Pan181_25940).
Glutaminyl-tRNA <=> L-Glutamyl-tRNA(Gln). Glutaminyl-tRNA + L-Glutamate + Orthophosphate + ADP <=> L-Glutamyl-tRNA(Gln) + L-Glutamine + ATP + H2O (R03905, EC 6.3.5.7). Catalysed by aspartyl-tRNA(Asn)/glutamyl-tRNA(Gln) amidotransferase subunit A: gatA (Pan181_26380); aspartyl-tRNA(Asn)/glutamyl-tRNA(Gln) amidotransferase subunit B: gatB (Pan181_26390); aspartyl-tRNA(Asn)/glutamyl-tRNA(Gln) amidotransferase subunit C: gatC (Pan181_26370).
3'-CMP <=> Cytidine. 3'-CMP + H2O <=> Cytidine + Orthophosphate (R02370, EC 3.1.3.6). Catalysed by 5'/3'-nucleotidase: surE.
3-Hydroxyisovaleryl-CoA <=> 3-Methylcrotonyl-CoA. 3-Hydroxyisovaleryl-CoA <=> 3-Methylcrotonyl-CoA + H2O (R04137, EC 4.2.1.17). Catalysed by 3-hydroxyacyl-CoA dehydrogenase / enoyl-CoA hydratase / 3-hydroxybutyryl-CoA epimerase / enoyl-CoA isomerase: fadB.
2-Aminoethylphosphonate <=> Phosphonoacetaldehyde. 2-Aminoethylphosphonate + Pyruvate <=> Phosphonoacetaldehyde + L-Alanine (R04152, EC 2.6.1.37). Catalysed by 2-aminoethylphosphonate-pyruvate transaminase: phnW (Pan181_49220).
alpha-D-Galactosyl-(1->4)-beta-D-galactosyl-(1->4)-beta-D-glucosyl-(1<->1)-ceramide <=> Lactosylceramide. alpha-D-Galactosyl-(1->4)-beta-D-galactosyl-(1->4)-beta-D-glucosyl-(1<->1)-ceramide + H2O <=> D-Galactose + Lactosylceramide (R03618, EC 3.2.1.22). Catalysed by alpha-galactosidase: agaA_2.
(2S,3S)-3-Hydroxy-2-methylbutanoyl-CoA <=> 2-Methylacetoacetyl-CoA. (2S,3S)-3-Hydroxy-2-methylbutanoyl-CoA + NAD+ <=> 2-Methylacetoacetyl-CoA + NADH + H+ (R04203, EC 1.1.1.35). Catalysed by 3-hydroxyacyl-CoA dehydrogenase / enoyl-CoA hydratase / 3-hydroxybutyryl-CoA epimerase / enoyl-CoA isomerase: fadB.
(2S,3S)-3-Hydroxy-2-methylbutanoyl-CoA <=> 2-Methylbut-2-enoyl-CoA. (2S,3S)-3-Hydroxy-2-methylbutanoyl-CoA <=> 2-Methylbut-2-enoyl-CoA + H2O (R04204, EC 4.2.1.17). Catalysed by 3-hydroxyacyl-CoA dehydrogenase / enoyl-CoA hydratase / 3-hydroxybutyryl-CoA epimerase / enoyl-CoA isomerase: fadB.
GM3 <=> Lactosylceramide. Lactosylceramide + N-Acetylneuraminate <=> GM3 + H2O (R03491, EC 3.2.1.18). Catalysed by sialidase-1: nedA_1, nedA_2, nedA_3, nedA_4.
Phenylpropanoate <=> cis-3-(Carboxy-ethyl)-3,5-cyclo-hexadiene-1,2-diol. Phenylpropanoate + Oxygen + NADH + H+ <=> cis-3-(Carboxy-ethyl)-3,5-cyclo-hexadiene-1,2-diol + NAD+ (R06782, EC 1.14.12.19). Catalysed by 3-phenylpropionate/trans-cinnamate dioxygenase ferredoxin component: nagAb_2.
5-Hydroxyindoleacetaldehyde <=> 5-Hydroxyindoleacetate. 5-Hydroxyindoleacetaldehyde + NAD+ + H2O <=> 5-Hydroxyindoleacetate + H+ + NADH (R04903, EC 1.2.1.3). Catalysed by aldehyde dehydrogenase (NAD+): betB.
Se-Methyl-L-selenocysteine <=> Methaneselenol. Se-Methyl-L-selenocysteine + H2O <=> Pyruvate + Ammonia + Methaneselenol (R09366, EC 4.4.1.1). Catalysed by cystathionine gamma-lyase: metC_1.
L-Selenocysteine <=> L-Selenocystathionine. O-Phosphorylhomoserine + L-Selenocysteine <=> L-Selenocystathionine + Orthophosphate (R04944, EC 2.5.1.48). Catalysed by cystathionine gamma-synthase: metC_2.
Selenohomocysteine <=> L-Selenomethionine. Selenohomocysteine + 5-Methyltetrahydropteroyltri-L-glutamate <=> L-Selenomethionine + Tetrahydropteroyltri-L-glutamate (R09365, EC 2.1.1.13). Catalysed by 5-methyltetrahydrofolate--homocysteine methyltransferase: metH.
L-Selenomethionine <=> Methaneselenol. L-Selenomethionine + H2O <=> Methaneselenol + Ammonia + 2-Oxobutanoate (R04770, EC 4.4.1.1). Catalysed by cystathionine gamma-lyase: metC_1.
L-Selenomethionine <=> Selenomethionyl-tRNA(Met). ATP + L-Selenomethionine + tRNA(Met) <=> AMP + Diphosphate + Selenomethionyl-tRNA(Met) (R04773, EC 6.1.1.10). Catalysed by methionyl-tRNA synthetase: metG (Pan181_49570).
L-Selenocysteine <=> L-Selenocystathionine. O-Succinyl-L-homoserine + L-Selenocysteine <=> L-Selenocystathionine + Succinate (R04946, EC 2.5.1.48). Catalysed by cystathionine gamma-synthase: metC_2.
Guanosine 3'-phosphate <=> Guanosine. Guanosine 3'-phosphate + H2O <=> Guanosine + Orthophosphate (R02148, EC 3.1.3.6). Catalysed by 5'/3'-nucleotidase: surE.
trans-3-Chloroacrylic acid <=> trans-3-Chloroallyl aldehyde. trans-3-Chloroallyl aldehyde + H2O <=> trans-3-Chloroacrylic acid + 2 H+ (R05237, EC 1.2.1.3). Catalysed by aldehyde dehydrogenase (NAD+): betB.
trans-3-Chloroallyl aldehyde <=> trans-3-Chloro-2-propene-1-ol. trans-3-Chloro-2-propene-1-ol + NAD+ <=> trans-3-Chloroallyl aldehyde + NADH + H+ (R05233, EC 1.1.1.1). Catalysed by alcohol dehydrogenase: adhT.
cis-3-Chloroacrylic acid <=> cis-3-Chloroallyl aldehyde. cis-3-Chloroallyl aldehyde + H2O <=> cis-3-Chloroacrylic acid + 2 H+ (R05238, EC 1.2.1.3). Catalysed by aldehyde dehydrogenase (NAD+): betB.
cis-3-Chloroallyl aldehyde <=> cis-3-Chloro-2-propene-1-ol. cis-3-Chloro-2-propene-1-ol + NAD+ <=> cis-3-Chloroallyl aldehyde + NADH + H+ (R05234, EC 1.1.1.1). Catalysed by alcohol dehydrogenase: adhT.
Chloroacetic acid <=> Chloroacetaldehyde. Chloroacetaldehyde + NAD+ + H2O <=> Chloroacetic acid + NADH + H+ (R05286, EC 1.2.1.3). Catalysed by aldehyde dehydrogenase (NAD+): betB.
cis-2-Chloro-4-carboxymethylenebut-2-en-1,4-olide <=> 2-Chloromaleylacetate. cis-2-Chloro-4-carboxymethylenebut-2-en-1,4-olide + H2O <=> 2-Chloromaleylacetate (R05511, EC 3.1.1.45). Catalysed by carboxymethylenebutenolidase: clcD.
L-Allothreonine <=> Glycine. L-Allothreonine <=> Glycine + Acetaldehyde (R06171, EC 4.1.2.48). Catalysed by threonine aldolase: ltaA.
(R)-Lipoate <=> Lipoyl-AMP. ATP + (R)-Lipoate <=> Diphosphate + Lipoyl-AMP (R07770, EC 6.3.1.20). Catalysed by lipoate---protein ligase: lplA.
4-Fluoromuconolactone <=> 2-Maleylacetate. 4-Fluoromuconolactone + H2O <=> 2-Maleylacetate + Hydrofluoric acid (R08121, EC 3.1.1.45). Catalysed by carboxymethylenebutenolidase: clcD.
(S)-2-Aminobutanoate <=> 2-Oxobutanoate. (S)-2-Aminobutanoate + 2-Oxoglutarate <=> 2-Oxobutanoate + L-Glutamate (R10991, EC 2.6.1.42). Catalysed by branched-chain amino acid aminotransferase: ilvE_1, ilvE_2.
(S)-2-Aminobutanoate <=> gamma-L-Glutamyl-L-2-aminobutyrate. ATP + L-Glutamate + (S)-2-Aminobutanoate <=> ADP + Orthophosphate + gamma-L-Glutamyl-L-2-aminobutyrate (R10993, EC 6.3.2.2). Catalysed by glutamate---cysteine ligase: Pan181_24840.
(R)-Lipoate <=> Enzyme N6-(lipoyl)lysine. ATP + (R)-Lipoate + [Lipoyl-carrier protein]-L-lysine <=> Protein N6-(lipoyl)lysine + AMP + Diphosphate (R11143, EC 6.3.1.20). Catalysed by lipoate---protein ligase: lplA.
H. pylori KDO2-lipid IVA <=> Stearoyl-KDO2-lipid IVA. Octadecanoyl-[acyl-carrier protein] + H. pylori KDO2-lipid IVA <=> Stearoyl-KDO2-lipid IVA + Acyl-carrier protein (R12193, EC 2.3.1.-). Catalysed by Kdo2-lipid IVA lauroyltransferase/acyltransferase: htrB.
(R)-Lipoate <=> Lipoylprotein. ATP + (R)-Lipoate + Glycine cleavage system H <=> Lipoylprotein + AMP + Diphosphate (R12433, EC 6.3.1.20). Catalysed by lipoate---protein ligase: lplA.
Dihydrolipoate <=> Dihydrolipoyl-AMP. ATP + Dihydrolipoate <=> Dihydrolipoyl-AMP + Diphosphate (R12434). Catalysed by lipoate---protein ligase: lplA.
Acyl-[acyl-carrier protein] + Malonyl-[acyl-carrier protein] <=> 3-Oxoacyl-[acyl-carrier protein] + CO2 + Acyl-carrier protein (R02768, EC 2.3.1.179). Catalysed by 3-oxoacyl-[acyl-carrier-protein] synthase II: fabF_1, fabF_2, fabF_3, fabF_4, fabF_5.

Other genes on the map
ccoP2 (Pan181_19510): cytochrome c oxidase cbb3-type subunit III [K00406]
atpB (Pan181_25860): F-type H+-transporting ATPase subunit a [K02108]
atpF (Pan181_25840): F-type H+-transporting ATPase subunit b [K02109]
atpE (Pan181_25850): F-type H+-transporting ATPase subunit c [K02110]
atpA (Pan181_25820): F-type H+/Na+-transporting ATPase subunit alpha [K02111; EC 7.1.2.2, 7.2.2.1]
atpD (Pan181_25800): F-type H+/Na+-transporting ATPase subunit beta [K02112; EC 7.1.2.2, 7.2.2.1]
atpH (Pan181_25830): F-type H+-transporting ATPase subunit delta [K02113]
atpC (Pan181_25790): F-type H+-transporting ATPase subunit epsilon [K02114]
atpG (Pan181_25810): F-type H+-transporting ATPase subunit gamma [K02115]
caaA (Pan181_01680): cytochrome c oxidase subunit I [K02274; EC 7.1.1.9]
ctaC (Pan181_01690): cytochrome c oxidase subunit II [K02275; EC 7.1.1.9]
ctaE (Pan181_01670): cytochrome c oxidase subunit III [K02276; EC 7.1.1.9]
nagB_1 (Pan181_17940): Glucosamine-6-phosphate deaminase 1 [K02564; EC 3.5.99.6]
nagB_2 (Pan181_19270): Glucosamine-6-phosphate deaminase 1 [K02564; EC 3.5.99.6]
rfaQ (Pan181_50630): lipopolysaccharide heptosyltransferase I [K02841; EC 2.4.99.23]
rfaF (Pan181_11380): lipopolysaccharide heptosyltransferase II [K02843; EC 2.4.99.24]
petC (Pan181_07590): quinol---cytochrome c reductase iron-sulfur subunit, bacillus type [K03886; EC 7.1.1.8]
tal_1 (Pan181_36280): ceramide reductase [K28561; EC 1.-.-.-]

Modules complete in this genome
Lysine biosynthesis, DAP aminotransferase pathway, aspartate => lysine (M00527)
Valine/isoleucine biosynthesis, pyruvate => valine / 2-oxobutanoate => isoleucine (M00019)
Cysteine biosynthesis, serine => cysteine (M00021)
Shikimate pathway, phosphoenolpyruvate + erythrose-4P => chorismate (M00022)
Histidine biosynthesis, PRPP => histidine (M00026)
Ornithine biosynthesis, glutamate => ornithine (M00028)
Pyrimidine degradation, uracil => beta-alanine, thymine => 3-aminoisobutanoate (M00046)
De novo purine biosynthesis, PRPP + glutamine => IMP (M00048)
Adenine ribonucleotide biosynthesis, IMP => ADP,ATP (M00049)
Guanine ribonucleotide biosynthesis, IMP => GDP,GTP (M00050)
Pyrimidine ribonucleotide biosynthesis, UMP => UDP/UTP,CDP/CTP (M00052)
Cytochrome c oxidase, cbb3-type (M00156)
Citrate cycle, first carbon oxidation, oxaloacetate => 2-oxoglutarate (M00010)
Citrate cycle, second carbon oxidation, 2-oxoglutarate => oxaloacetate (M00011)
Glycolysis, core module involving three-carbon compounds (M00002)
Gluconeogenesis, oxaloacetate => fructose-6P (M00003)
Pentose phosphate pathway (Pentose phosphate cycle) (M00004)
PRPP biosynthesis, ribose-5P => PRPP (M00005)
Pentose phosphate pathway, oxidative phase, glucose-6P => ribulose-5P (M00006)
Glycolysis (Embden-Meyerhof pathway), glucose => pyruvate (M00001)
NAD biosynthesis, aspartate => quinolinate => NAD (M00115)
Pentose phosphate pathway, non-oxidative phase, fructose-6P => ribose-5P (M00007)
Citrate cycle (TCA cycle, Krebs cycle) (M00009)
Proline biosynthesis, glutamate => proline (M00015)
Coenzyme A biosynthesis, pantothenate => CoA (M00120)
Biotin biosynthesis, pimeloyl-ACP/CoA => biotin (M00123)
Assimilatory sulfate reduction, sulfate => H2S (M00176)
Cytochrome c oxidase, prokaryotes (M00155)
Glycine cleavage system (M00621)
Pimeloyl-ACP biosynthesis, BioC-BioH pathway, malonyl-ACP => pimeloyl-ACP (M00572)
F-type ATPase, prokaryotes and chloroplasts (M00157)
Phosphate acetyltransferase-acetate kinase pathway, acetyl-CoA => acetate (M00579)
Leucine biosynthesis, 2-oxoisovalerate => 2-oxoisocaproate (M00432)
Fatty acid biosynthesis, initiation (M00082)
Fatty acid biosynthesis, elongation (M00083)
CAM (Crassulacean acid metabolism), dark (M00168)
Pyruvate oxidation, pyruvate => acetyl-CoA (M00307)
Glycogen biosynthesis, glucose-1P => glycogen/starch (M00854)
Proline degradation, proline => glutamate (M00970)
PreQ1 biosynthesis, GTP => 7-Aminomethyl-7-deazaguanine (M00988)
Ornithine-ammonia cycle (M00978)
GDP-D-Rha4N biosynthesis, Fru-6P => GDP-D-Rha4N (M01006)
GDP-Man biosynthesis, Fru-6P => GDP-Man (M01000)

Related pathways
Glycolysis / Gluconeogenesis; Citrate cycle (TCA cycle); Pentose phosphate pathway; Pentose and glucuronate interconversions; Fructose and mannose metabolism; Galactose metabolism; Ascorbate and aldarate metabolism; Fatty acid biosynthesis; Fatty acid degradation; Mycolic acid biosynthesis; Ubiquinone and other terpenoid-quinone biosynthesis; Oxidative phosphorylation; Arginine biosynthesis; Purine metabolism; Pyrimidine metabolism; Alanine, aspartate and glutamate metabolism; Glycine, serine and threonine metabolism; Monobactam biosynthesis; Cysteine and methionine metabolism; Valine, leucine and isoleucine degradation; Valine, leucine and isoleucine biosynthesis; Lysine biosynthesis; Lysine degradation; Penicillin and cephalosporin biosynthesis; Arginine and proline metabolism; Carbapenem biosynthesis; Histidine metabolism; Tyrosine metabolism; Phenylalanine metabolism; Chlorocyclohexane and chlorobenzene degradation; Benzoate degradation; Fluorobenzoate degradation; Tryptophan metabolism; Phenylalanine, tyrosine and tryptophan biosynthesis; Novobiocin biosynthesis; beta-Alanine metabolism; Taurine and hypotaurine metabolism; Phosphonate and phosphinate metabolism; Selenocompound metabolism; Cyanoamino acid metabolism; D-Amino acid metabolism; Glutathione metabolism; Starch and sucrose metabolism; Other glycan degradation; Amino sugar and nucleotide sugar metabolism; Streptomycin biosynthesis; Polyketide sugar unit biosynthesis; Acarbose and validamycin biosynthesis; Lipopolysaccharide biosynthesis; O-Antigen nucleotide sugar biosynthesis; O-Antigen repeat unit biosynthesis; Exopolysaccharide biosynthesis; Peptidoglycan biosynthesis; Teichoic acid biosynthesis; Glycerolipid metabolism; Inositol phosphate metabolism; Glycerophospholipid metabolism; alpha-Linolenic acid metabolism; Sphingolipid metabolism; Pyruvate metabolism; Toluene degradation; Chloroalkane and chloroalkene degradation; Naphthalene degradation; Glyoxylate and dicarboxylate metabolism; Propanoate metabolism; Butanoate metabolism; C5-Branched dibasic acid metabolism; One carbon pool by folate; Methane metabolism; Carbon fixation by Calvin cycle; Other carbon fixation pathways; Thiamine metabolism; Riboflavin metabolism; Vitamin B6 metabolism; Nicotinate and nicotinamide metabolism; Pantothenate and CoA biosynthesis; Biotin metabolism; Lipoic acid metabolism; Folate biosynthesis; Porphyrin metabolism; Terpenoid backbone biosynthesis; Pinene, camphor and geraniol degradation; Sesquiterpenoid and triterpenoid biosynthesis; Nitrogen metabolism; Sulfur metabolism; Caprolactam degradation; Degradation of flavonoids; Biosynthesis of various plant secondary metabolites
